One subsystem of AGORA2 Streptococcus pneumoniae GA14688, a genome-scale metabolic model of Streptococcus pneumoniae GA14688, version 2.01: 6 reactions and 5 genes.

reaction | equation | compartment | EC | gene rule | PMID
glutamate racemase | D-Glutamate ⇌ L-glutamate | cytosol | 5.1.1.3 | 760777.3.1777.peg | -
L-Alanine Transaminase | 2-Oxoglutarate + L-alanine ⇌ L-glutamate + Pyruvate | cytosol | 2.6.1.2 | 760777.3.1884.peg | -
Glutamine Synthetase | ATP + L-glutamate + Ammonium → ADP + L-glutamine + H+ + phosphate | cytosol | 6.3.1.2 | 760777.3.479_18.peg | -
L-Glutamate:NADP+ oxidoreductase (transaminating) | 2 L-glutamate + NADP+ ⇌ 2-Oxoglutarate + L-glutamine + H+ + NADPH | cytosol | 1.4.1.13 | unknown gene and CN70_RS10215 | -
glutamate dehydrogenase (NADP) | L-glutamate + H2O + NADP+ ⇌ 2-Oxoglutarate + H+ + NADPH + Ammonium | cytosol | 1.4.1.4 | 760777.3.1260_8.peg | -
1-pyrroline-5-carboxylate dehydrogenase | 1-Pyrroline-5-carboxylate + 2 H2O + NAD+ → L-glutamate + H+ + NADH | cytosol | 1.5.1.12 | - | -

Subsystem: Glutamate metabolism